One subsystem of AGORA2 Escherichia coli EC302 04, a genome-scale metabolic model of Escherichia coli EC302 04, version 2.01: 3 reactions and 1 gene.

1. 3-fluorocyclohexadiene-cis,cis-1,2-diol-1-carboxylate:NAD+oxidoreductase (decarboxylating)
   3-Fluorocyclohexadiene-cis,cis-1,2-diol-1-carboxylate + NAD+ => 3-Fluorocatechol + CO2 + NADH  (cytosol)
   Genes: WP_000347633.1

2. 4-fluorocyclohexadiene-cis,cis-1,2-diol-1-carboxylate:NAD+oxidoreductase (decarboxylating)
   4-Fluorocyclohexadiene-cis,cis-1,2-diol-1-carboxylate + NAD+ <=> 4-Fluorocatechol + CO2 + NADH  (cytosol)
   Genes: WP_000347633.1

3. 5-Fluorocyclohexadiene-cis,cis-1,2-diol-1-carboxylate:NAD+oxidoreductase (decarboxylating)
   5-Fluorocyclohexadiene-cis,cis-1,2-diol-1-carboxylate + NAD+ <=> 4-Fluorocatechol + CO2 + NADH  (cytosol)
   Genes: WP_000347633.1

Subsystem: Fluorobenzoate degradation